Metabolic pathways - Pseudomonas sp. TCU-HL1 (part 6 of 10)
KEGG pathway pset01100
Organism: Pseudomonas sp. TCU-HL1 (Prokaryotes > Bacteria > other Gammaproteobacteria > Pseudomonas)
Genes are placed on KEGG's reference pathway by orthology. The organism may not use every step.

NAD biosynthesis, tryptophan => quinolinate => NAD (module M00912, partly present)
Step 6: 2-Amino-3-carboxymuconate semialdehyde <=> Quinolinate. Quinolinate + H2O <=> 2-Amino-3-carboxymuconate semialdehyde (R04293). Non-enzymatic.
Step 7: Quinolinate <=> Nicotinate D-ribonucleotide. Reaction R03348 (THL1_1020), as in step 3 of module M00115.
Step 8: Nicotinate D-ribonucleotide <=> Deamino-NAD+. Reaction R03005 (THL1_844), as in step 4 of module M00115.
Step 9: Deamino-NAD+ <=> NAD+. Reaction R00189 (THL1_1628), as in step 5 of module M00115. Alternatively: Reaction R00257 (THL1_995), as in step 5 of module M00115.

Thiamine biosynthesis, prokaryotes, AIR (+ DXP/glycine) => TMP/TPP (module M00895, partly present)
Step 1: Sulfur-carrier protein <=> Adenylyl-[sulfur-carrier protein]. Reaction R07459. No gene is listed for this step.
Step 2: Adenylyl-[sulfur-carrier protein] <=> Thiocarboxy-[sulfur-carrier protein]. [Enzyme]-S-sulfanylcysteine + Adenylyl-[sulfur-carrier protein] + Reduced acceptor <=> AMP + Thiocarboxy-[sulfur-carrier protein] + [Enzyme]-cysteine + Acceptor (R07461, EC 2.8.1.4). Catalysed by tRNA uracil 4-sulfurtransferase: THL1_5373.
Step 3: New starting compound: Glycine <=> Iminoglycine. Glycine + Oxygen <=> Iminoglycine + Hydrogen peroxide (R07463, EC 1.4.3.19). Catalysed by glycine oxidase: THL1_984.
Step 4: 1-Deoxy-D-xylulose 5-phosphate + Iminoglycine + Thiocarboxy-[sulfur-carrier protein] <=> 2-[(2R,5Z)-2-Carboxy-4-methylthiazol-5(2H)-ylidene]ethyl phosphate. 1-Deoxy-D-xylulose 5-phosphate + Iminoglycine + Thiocarboxy-[sulfur-carrier protein] <=> 2-[(2R,5Z)-2-Carboxy-4-methylthiazol-5(2H)-ylidene]ethyl phosphate + Sulfur-carrier protein + 2 H2O (R10247, EC 2.8.1.10). Catalysed by thiazole synthase: THL1_241.
Step 5: 2-[(2R,5Z)-2-Carboxy-4-methylthiazol-5(2H)-ylidene]ethyl phosphate <=> 2-(2-Carboxy-4-methylthiazol-5-yl)ethyl phosphate. Reaction R09977. No gene is listed for this step.
Step 6: New starting compound: Aminoimidazole ribotide <=> 4-Amino-2-methyl-5-(phosphooxymethyl)pyrimidine. Aminoimidazole ribotide + S-Adenosyl-L-methionine <=> 4-Amino-2-methyl-5-(phosphooxymethyl)pyrimidine + 5'-Deoxyadenosine + L-Methionine + Formate + CO (R03472, EC 4.1.99.17). Catalysed by phosphomethylpyrimidine synthase: THL1_5239.
Step 7: 4-Amino-2-methyl-5-(phosphooxymethyl)pyrimidine <=> 4-Amino-5-hydroxymethyl-2-methylpyrimidine diphosphate. ATP + 4-Amino-2-methyl-5-(phosphooxymethyl)pyrimidine <=> ADP + 4-Amino-5-hydroxymethyl-2-methylpyrimidine diphosphate (R04509, EC 2.7.4.7). Catalysed by hydroxymethylpyrimidine/phosphomethylpyrimidine kinase: THL1_871.
Step 8: 4-Amino-5-hydroxymethyl-2-methylpyrimidine diphosphate + 2-(2-Carboxy-4-methylthiazol-5-yl)ethyl phosphate <=> Thiamin monophosphate. 4-Amino-5-hydroxymethyl-2-methylpyrimidine diphosphate + 2-(2-Carboxy-4-methylthiazol-5-yl)ethyl phosphate <=> Thiamin monophosphate + Diphosphate + CO2 (R10712, EC 2.5.1.3). Catalysed by thiamine-phosphate pyrophosphorylase: THL1_870.
Step 9: Thiamin monophosphate <=> Thiamin diphosphate. ATP + Thiamin monophosphate <=> ADP + Thiamin diphosphate (R00617, EC 2.7.4.16). Catalysed by thiamine-monophosphate kinase: THL1_774.

Formaldehyde assimilation, serine pathway (module M00346, partly present)
Step 1: Glycine <=> L-Serine. Reaction R00945 (THL1_392, THL1_4389, THL1_950), as in step 4 of module M00975.
Step 2: L-Serine <=> Hydroxypyruvate. Reaction R00588. No gene is listed for this step.
Step 3: Hydroxypyruvate <=> D-Glycerate. D-Glycerate + NAD+ <=> Hydroxypyruvate + NADH + H+ (R01388, EC 1.1.1.29, 1.1.1.81). Catalysed by glycerate dehydrogenase: THL1_4798; glyoxylate/hydroxypyruvate reductase: THL1_2961.
Step 4: D-Glycerate <=> 2-Phospho-D-glycerate. D-Glycerate + ATP <=> 2-Phospho-D-glycerate + ADP (R08572, EC 2.7.1.165). Catalysed by glycerate 2-kinase: THL1_1896.
Step 5: 2-Phospho-D-glycerate <=> Phosphoenolpyruvate. Reaction R00658 (THL1_4550), as in step 2 of module M00003.
Step 6: Phosphoenolpyruvate <=> Oxaloacetate. Reaction R00345 (THL1_4607), as in step 3 of module M00173.
Step 7: Oxaloacetate <=> (S)-Malate. Reaction R00342 (THL1_2223), as in step 10 of module M00009.
Step 8: (S)-Malate <=> L-Malyl-CoA. Reaction R01256. No gene is listed for this step.
Step 9: L-Malyl-CoA <=> Glyoxylate. Reaction R00473. No gene is listed for this step.
Step 10: Glyoxylate <=> Glycine. Reaction R00588. No gene is listed for this step.

De novo pyrimidine biosynthesis, glutamine (+ PRPP) => UMP (module M00051, partly present)
Step 1: L-Glutamine <=> Carbamoyl phosphate. 2 ATP + L-Glutamine + HCO3- + H2O <=> 2 ADP + Orthophosphate + L-Glutamate + Carbamoyl phosphate (R00575, EC 6.3.5.5). Catalysed by carbamoyl-phosphate synthase large subunit: THL1_4931; carbamoyl-phosphate synthase small subunit: THL1_4933.
Step 2: Carbamoyl phosphate <=> N-Carbamoyl-L-aspartate. Carbamoyl phosphate + L-Aspartate <=> Orthophosphate + N-Carbamoyl-L-aspartate (R01397, EC 2.1.3.2). Catalysed by aspartate carbamoyltransferase catalytic subunit: THL1_292.
Step 3: N-Carbamoyl-L-aspartate <=> (S)-Dihydroorotate. (S)-Dihydroorotate + H2O <=> N-Carbamoyl-L-aspartate (R01993, EC 3.5.2.3). Catalysed by dihydroorotase: THL1_291, THL1_4364.
Step 4: (S)-Dihydroorotate <=> Orotate. (S)-Dihydroorotate + Quinone <=> Orotate + Hydroquinone (R01868, EC 1.3.5.2). Catalysed by dihydroorotate dehydrogenase: THL1_2072.
Step 5: Orotate + 5-Phospho-alpha-D-ribose 1-diphosphate <=> Orotidine 5'-phosphate. Orotidine 5'-phosphate + Diphosphate <=> Orotate + 5-Phospho-alpha-D-ribose 1-diphosphate (R01870, EC 2.4.2.10). Catalysed by orotate phosphoribosyltransferase: THL1_5620.
Step 6: Orotidine 5'-phosphate <=> UMP. Orotidine 5'-phosphate <=> UMP + CO2 (R00965, EC 4.1.1.23). Catalysed by orotidine-5'-phosphate decarboxylase: THL1_3710.

Arginine biosynthesis, glutamate => acetylcitrulline => arginine (module M00845, partly present)
Step 1: L-Glutamate <=> N-Acetyl-L-glutamate. Acetyl-CoA + L-Glutamate <=> CoA + N-Acetyl-L-glutamate (R00259, EC 2.3.1.1). Catalysed by glutamate N-acetyltransferase / amino-acid N-acetyltransferase: THL1_1138; amino-acid N-acetyltransferase: THL1_5478; N-acetylglutamate synthase: THL1_1008.
Step 2: N-Acetyl-L-glutamate <=> N-Acetyl-L-glutamate 5-phosphate. ATP + N-Acetyl-L-glutamate <=> ADP + N-Acetyl-L-glutamate 5-phosphate (R02649, EC 2.7.2.8). Catalysed by acetylglutamate kinase: THL1_5617.
Step 3: N-Acetyl-L-glutamate 5-phosphate <=> N-Acetyl-L-glutamate 5-semialdehyde. N-Acetyl-L-glutamate 5-semialdehyde + Orthophosphate + NADP+ <=> N-Acetyl-L-glutamate 5-phosphate + NADPH + H+ (R03443, EC 1.2.1.38). Catalysed by N-acetyl-gamma-glutamyl-phosphate reductase: THL1_404, THL1_681.
Step 4: N-Acetyl-L-glutamate 5-semialdehyde <=> N-Acetylornithine. Reaction R02283. No gene is listed for this step.
Step 5: N-Acetylornithine + Carbamoyl phosphate <=> N-Acetyl-L-citrulline. Reaction R07245. No gene is listed for this step.
Step 6: N-Acetyl-L-citrulline <=> L-Citrulline. N-Acetyl-L-citrulline + H2O <=> Acetate + L-Citrulline (R09107, EC 3.5.1.16). Catalysed by acetylornithine deacetylase: THL1_1972, THL1_5479.
Step 7: L-Citrulline + L-Aspartate <=> N-(L-Arginino)succinate. Reaction R01954 (THL1_4362), as in step 2 of module M00844.
Step 8: N-(L-Arginino)succinate <=> L-Arginine + Fumarate. Reaction R01086 (THL1_1485, THL1_5538), as in step 3 of module M00844.

Ornithine biosynthesis, glutamate => ornithine (module M00028, partly present)
Step 1: L-Glutamate <=> N-Acetyl-L-glutamate. Reaction R00259 (THL1_1138, THL1_5478, THL1_1008), as in step 1 of module M00845.
Step 2: N-Acetyl-L-glutamate <=> N-Acetyl-L-glutamate 5-phosphate. Reaction R02649 (THL1_5617), as in step 2 of module M00845.
Step 3: N-Acetyl-L-glutamate 5-phosphate <=> N-Acetyl-L-glutamate 5-semialdehyde. Reaction R03443 (THL1_404, THL1_681), as in step 3 of module M00845.
Step 4: N-Acetyl-L-glutamate 5-semialdehyde <=> N-Acetylornithine. Reaction R02283. No gene is listed for this step.
Step 5: N-Acetylornithine <=> L-Ornithine. N-Acetylornithine + H2O <=> Acetate + L-Ornithine (R00669, EC 3.5.1.16). Catalysed by acetylornithine deacetylase: THL1_1972, THL1_5479. Alternatively: N-Acetylornithine + L-Glutamate <=> L-Ornithine + N-Acetyl-L-glutamate (R02282, EC 2.3.1.35). Catalysed by glutamate N-acetyltransferase / amino-acid N-acetyltransferase: THL1_1138.

Tryptophan metabolism, tryptophan => kynurenine => 2-aminomuconate (module M00038, partly present)
Step 1: L-Tryptophan <=> L-Formylkynurenine. Reaction R00678. No gene is listed for this step.
Step 2: L-Formylkynurenine <=> L-Kynurenine. Reaction R01959 (THL1_1540), as in step 2 of module M00912.
Step 3: L-Kynurenine <=> 3-Hydroxy-L-kynurenine. Reaction R01960. No gene is listed for this step.
Step 4: 3-Hydroxy-L-kynurenine <=> 3-Hydroxyanthranilate. Reaction R02668 (THL1_478), as in step 4 of module M00912.
Step 5: 3-Hydroxyanthranilate <=> 2-Amino-3-carboxymuconate semialdehyde. Reaction R02665 (THL1_487), as in step 5 of module M00912.
Step 6: 2-Amino-3-carboxymuconate semialdehyde <=> 2-Aminomuconate semialdehyde. 2-Amino-3-carboxymuconate semialdehyde <=> 2-Aminomuconate semialdehyde + CO2 (R04323, EC 4.1.1.45). Catalysed by aminocarboxymuconate-semialdehyde decarboxylase: THL1_486.
Step 7: 2-Aminomuconate semialdehyde <=> 2-Aminomuconate. 2-Aminomuconate semialdehyde + NAD+ + H2O <=> 2-Aminomuconate + H+ + NADH (R03889, EC 1.2.1.32). Catalysed by aminomuconate-semialdehyde/2-hydroxymuconate-6-semialdehyde dehydrogenase: THL1_493.

Trans-cinnamate degradation, trans-cinnamate => acetyl-CoA (module M00545, partly present)
Step 1: trans-Cinnamate <=> cis-3-(3-Carboxyethenyl)-3,5-cyclohexadiene-1,2-diol. trans-Cinnamate + Oxygen + NADH + H+ <=> cis-3-(3-Carboxyethenyl)-3,5-cyclohexadiene-1,2-diol + NAD+ (R06783, EC 1.14.12.19). Catalysed by 3-phenylpropionate/trans-cinnamate dioxygenase ferredoxin reductase component: THL1_4231; 3-phenylpropionate/trans-cinnamate dioxygenase ferredoxin component: THL1_2791.
Step 2: cis-3-(3-Carboxyethenyl)-3,5-cyclohexadiene-1,2-diol <=> trans-2,3-Dihydroxycinnamate. Reaction R06785. No gene is listed for this step.
Step 3: From the substrate of step 1: trans-Cinnamate <=> trans-3-Hydroxycinnamate. Reaction R06781. No gene is listed for this step.
Step 4: trans-3-Hydroxycinnamate <=> trans-2,3-Dihydroxycinnamate. trans-3-Hydroxycinnamate + Oxygen + NADH + H+ <=> trans-2,3-Dihydroxycinnamate + H2O + NAD+ (R06787, EC 1.14.13.127). Catalysed by 3-(3-hydroxy-phenyl)propionate hydroxylase: THL1_2655.
Step 5: trans-2,3-Dihydroxycinnamate <=> 2-Hydroxy-6-ketononatrienedioate. Reaction R06788. No gene is listed for this step.
Step 6: 2-Hydroxy-6-ketononatrienedioate <=> 2-Hydroxy-2,4-pentadienoate. Reaction R06789. No gene is listed for this step.
Step 7: 2-Hydroxy-2,4-pentadienoate <=> 4-Hydroxy-2-oxopentanoate. Reaction R02601 (THL1_492, THL1_1433), as in step 5 of module M00569.
Step 8: 4-Hydroxy-2-oxopentanoate <=> Acetaldehyde. Reaction R00750 (THL1_490, THL1_1435), as in step 6 of module M00569.
Step 9: Acetaldehyde <=> Acetyl-CoA. Reaction R00228 (THL1_491, THL1_1434), as in step 7 of module M00569.

ADP-LDmanHep biosynthesis, sedoheptulose-7P => ADP-LDmanHep (module M00064, partly present)
Step 1: Sedoheptulose 7-phosphate <=> D-glycero-beta-D-manno-Heptose 7-phosphate (R05645, EC 5.3.1.28). Catalysed by D-sedoheptulose 7-phosphate isomerase: THL1_1114, THL1_1355.
Step 2: D-glycero-beta-D-manno-Heptose 7-phosphate <=> D-glycero-beta-D-manno-Heptose 1,7-bisphosphate. ATP + D-glycero-beta-D-manno-Heptose 7-phosphate <=> ADP + D-glycero-beta-D-manno-Heptose 1,7-bisphosphate (R05646, EC 2.7.1.167). Catalysed by D-beta-D-heptose 7-phosphate kinase / D-beta-D-heptose 1-phosphate adenosyltransferase: THL1_5255.
Step 3: D-glycero-beta-D-manno-Heptose 1,7-bisphosphate <=> D-glycero-beta-D-manno-Heptose 1-phosphate. D-glycero-beta-D-manno-Heptose 1,7-bisphosphate + H2O <=> D-glycero-beta-D-manno-Heptose 1-phosphate + Orthophosphate (R05647, EC 3.1.3.82). Catalysed by D-glycero-D-manno-heptose 1,7-bisphosphate phosphatase: THL1_11.
Step 4: D-glycero-beta-D-manno-Heptose 1-phosphate <=> ADP-D-glycero-beta-D-manno-heptose. ATP + D-glycero-beta-D-manno-Heptose 1-phosphate <=> Diphosphate + ADP-D-glycero-beta-D-manno-heptose (R05644, EC 2.7.7.70). Catalysed by D-beta-D-heptose 7-phosphate kinase / D-beta-D-heptose 1-phosphate adenosyltransferase: THL1_5255.
Step 5: ADP-D-glycero-beta-D-manno-heptose <=> ADP-L-glycero-beta-D-manno-heptose. Reaction R05176. No gene is listed for this step.

Benzoate degradation, cyclohexanecarboxylic acid =>pimeloyl-CoA (module M00540, partly present)
Step 1: Cyclohexane-1-carboxylate <=> Cyclohexane-1-carbonyl-CoA. Cyclohexane-1-carboxylate + CoA + ATP <=> Cyclohexane-1-carbonyl-CoA + AMP + Diphosphate (R05620, EC 6.2.1.-). Catalysed by cyclohexanecarboxylate-CoA ligase: THL1_3538.
Step 2: Cyclohexane-1-carbonyl-CoA <=> Cyclohex-1-ene-1-carbonyl-CoA. Cyclohexane-1-carbonyl-CoA + Acceptor <=> Cyclohex-1-ene-1-carbonyl-CoA + Reduced acceptor (R05619, EC 1.3.-.-). Catalysed by cyclohexanecarboxyl-CoA dehydrogenase: THL1_3541.
Step 3: Cyclohex-1-ene-1-carbonyl-CoA <=> 2-Hydroxycyclohexane-1-carbonyl-CoA. Reaction R05600. No gene is listed for this step.
Step 4: 2-Hydroxycyclohexane-1-carbonyl-CoA <=> 2-Oxocyclohexane-1-carbonyl-CoA. 2-Hydroxycyclohexane-1-carbonyl-CoA + NAD+ <=> 2-Oxocyclohexane-1-carbonyl-CoA + NADH + H+ (R05582, EC 1.1.1.-). Catalysed by 2-hydroxycyclohexanecarboxyl-CoA dehydrogenase: THL1_3539, THL1_4242.
Step 5: 2-Oxocyclohexane-1-carbonyl-CoA <=> Pimeloyl-CoA. 2-Oxocyclohexane-1-carbonyl-CoA + H2O <=> Pimeloyl-CoA (R05592, EC 3.1.2.-). Catalysed by 2-ketocyclohexanecarboxyl-CoA hydrolase: THL1_3540.

Purine degradation, xanthine => urea (module M00546, partly present)
Step 1: Xanthine <=> Urate. Reaction R02103 (THL1_1919, THL1_1918), as in step 7 of module M00958.
Step 2: Urate <=> 5-Hydroxyisourate. Reaction R02106 or R09514. No gene is listed for this step.
Step 3: 5-Hydroxyisourate <=> 5-Hydroxy-2-oxo-4-ureido-2,5-dihydro-1H-imidazole-5-carboxylate. 5-Hydroxyisourate + H2O <=> 5-Hydroxy-2-oxo-4-ureido-2,5-dihydro-1H-imidazole-5-carboxylate (R06601, EC 3.5.2.17). Catalysed by 5-hydroxyisourate hydrolase: THL1_1913.
Step 4: 5-Hydroxy-2-oxo-4-ureido-2,5-dihydro-1H-imidazole-5-carboxylate <=> (S)-Allantoin. 5-Hydroxy-2-oxo-4-ureido-2,5-dihydro-1H-imidazole-5-carboxylate <=> (S)-Allantoin + CO2 (R06604, EC 4.1.1.97). Catalysed by 2-oxo-4-hydroxy-4-carboxy-5-ureidoimidazoline decarboxylase: THL1_1911.
Step 5: (S)-Allantoin <=> Allantoate. (S)-Allantoin + H2O <=> Allantoate (R02425, EC 3.5.2.5). Catalysed by allantoinase: THL1_1912, THL1_2802.
Step 6: Allantoate <=> Urea. Reaction R02422. No gene is listed for this step.

UDP-ManNAc3NAcA biosynthesis, UDP-GlcNAc => UDP-ManNAc3NAcA (module M01035, partly present)
Step 1: UDP-N-acetyl-alpha-D-glucosamine <=> UDP-N-acetyl-2-amino-2-deoxy-D-glucuronate. UDP-N-acetyl-alpha-D-glucosamine + 2 NAD+ + H2O <=> UDP-N-acetyl-2-amino-2-deoxy-D-glucuronate + 2 NADH + 2 H+ (R00421, EC 1.1.1.136). Catalysed by UDP-N-acetyl-D-glucosamine dehydrogenase: THL1_1976.
Step 2: UDP-N-acetyl-2-amino-2-deoxy-D-glucuronate <=> UDP-2-acetamido-2-deoxy-alpha-D-ribo-hex-3-uluronate. UDP-N-acetyl-2-amino-2-deoxy-D-glucuronate + NAD+ <=> UDP-2-acetamido-2-deoxy-alpha-D-ribo-hex-3-uluronate + NADH + H+ (R10140, EC 1.1.1.335). Catalysed by UDP-N-acetyl-2-amino-2-deoxyglucuronate dehydrogenase: THL1_1977.
Step 3: UDP-2-acetamido-2-deoxy-alpha-D-ribo-hex-3-uluronate <=> UDP-2-acetamido-3-amino-2,3-dideoxy-alpha-D-glucuronate. UDP-2-acetamido-2-deoxy-alpha-D-ribo-hex-3-uluronate + L-Glutamate <=> UDP-2-acetamido-3-amino-2,3-dideoxy-alpha-D-glucuronate + 2-Oxoglutarate (R10141, EC 2.6.1.98). Catalysed by UDP-2-acetamido-2-deoxy-ribo-hexuluronate aminotransferase: THL1_1979.
Step 4: UDP-2-acetamido-3-amino-2,3-dideoxy-alpha-D-glucuronate <=> UDP-2,3-diacetamido-2,3-dideoxy-alpha-D-glucuronate. Acetyl-CoA + UDP-2-acetamido-3-amino-2,3-dideoxy-alpha-D-glucuronate <=> CoA + UDP-2,3-diacetamido-2,3-dideoxy-alpha-D-glucuronate (R10100, EC 2.3.1.201). Catalysed by UDP-2-acetamido-3-amino-2,3-dideoxy-glucuronate N-acetyltransferase: THL1_1978, THL1_5262.
Step 5: UDP-2,3-diacetamido-2,3-dideoxy-alpha-D-glucuronate <=> UDP-2,3-diacetamido-2,3-dideoxy-alpha-D-mannuronate. Reaction R09600. No gene is listed for this step.

C10-C20 isoprenoid biosynthesis, bacteria (module M00364, partly present)
Step 1: Dimethylallyl diphosphate + Isopentenyl diphosphate <=> Geranyl diphosphate. Dimethylallyl diphosphate + Isopentenyl diphosphate <=> Diphosphate + Geranyl diphosphate (R01658, EC 2.5.1.1). Catalysed by geranylgeranyl diphosphate synthase, type II: THL1_785.
Step 2: Geranyl diphosphate + Isopentenyl diphosphate <=> trans,trans-Farnesyl diphosphate. Geranyl diphosphate + Isopentenyl diphosphate <=> Diphosphate + trans,trans-Farnesyl diphosphate (R02003, EC 2.5.1.10). Catalysed by geranylgeranyl diphosphate synthase, type II: THL1_785.
Step 3: trans,trans-Farnesyl diphosphate + Isopentenyl diphosphate <=> Geranylgeranyl diphosphate. trans,trans-Farnesyl diphosphate + Isopentenyl diphosphate <=> Diphosphate + Geranylgeranyl diphosphate (R02061, EC 2.5.1.29). Catalysed by geranylgeranyl diphosphate synthase, type II: THL1_785.

GABA biosynthesis, prokaryotes, putrescine => GABA (module M00136, partly present)
Step 1: Putrescine <=> gamma-L-Glutamylputrescine. Reaction R07414. No gene is listed for this step.
Step 2: gamma-L-Glutamylputrescine <=> gamma-Glutamyl-gamma-aminobutyraldehyde. gamma-L-Glutamylputrescine + H2O + Oxygen <=> gamma-Glutamyl-gamma-aminobutyraldehyde + Ammonia + Hydrogen peroxide (R07415, EC 1.4.3.-). Catalysed by gamma-glutamylputrescine oxidase: THL1_1617, THL1_3585, THL1_451, THL1_5024, THL1_5605.
Step 3: gamma-Glutamyl-gamma-aminobutyraldehyde <=> 4-(L-gamma-Glutamylamino)butanoate. gamma-Glutamyl-gamma-aminobutyraldehyde + NAD+ + H2O <=> 4-(L-gamma-Glutamylamino)butanoate + NADH + H+ (R07417, EC 1.2.1.99). Catalysed by 4-(gamma-glutamylamino)butanal dehydrogenase: THL1_2933, THL1_3351, THL1_3861. Alternatively: gamma-Glutamyl-gamma-aminobutyraldehyde + NADP+ + H2O <=> 4-(L-gamma-Glutamylamino)butanoate + NADPH + H+ (R07418, EC 1.2.1.99). Catalysed by 4-(gamma-glutamylamino)butanal dehydrogenase: THL1_2933, THL1_3351, THL1_3861.
Step 4: 4-(L-gamma-Glutamylamino)butanoate <=> 4-Aminobutanoate. Reaction R07419. No gene is listed for this step.

C1-unit interconversion, prokaryotes (module M00140, partly present)
Step 1: Tetrahydrofolate <=> 5,10-Methylenetetrahydrofolate. Reaction R00945 (THL1_392, THL1_4389, THL1_950), as in step 4 of module M00975.
Step 2: 5,10-Methylenetetrahydrofolate <=> 5,10-Methenyltetrahydrofolate. 5,10-Methylenetetrahydrofolate + NADP+ <=> 5,10-Methenyltetrahydrofolate + NADPH (R01220, EC 1.5.1.5). Catalysed by methylenetetrahydrofolate dehydrogenase (NADP+) / methenyltetrahydrofolate cyclohydrolase: THL1_1471, THL1_1502, THL1_3648.
Step 3: 5,10-Methenyltetrahydrofolate <=> 10-Formyltetrahydrofolate. 5,10-Methenyltetrahydrofolate + H2O <=> 10-Formyltetrahydrofolate + H+ (R01655, EC 3.5.4.9). Catalysed by methylenetetrahydrofolate dehydrogenase (NADP+) / methenyltetrahydrofolate cyclohydrolase: THL1_1471, THL1_1502, THL1_3648.
Step 4: 10-Formyltetrahydrofolate <=> Tetrahydrofolate. Reaction R00943. No gene is listed for this step.

Isoleucine biosynthesis, pyruvate => 2-oxobutanoate (module M00535, partly present)
Step 1: Pyruvate <=> (R)-2-Methylmalate. Reaction R07399. No gene is listed for this step.
Step 2: (R)-2-Methylmalate <=> 2-Methylmaleate. (R)-2-Methylmalate <=> 2-Methylmaleate + H2O (R03896, EC 4.2.1.35). Catalysed by 3-isopropylmalate/(R)-2-methylmalate dehydratase large subunit: THL1_2011; 3-isopropylmalate/(R)-2-methylmalate dehydratase small subunit: THL1_2012.
Step 3: 2-Methylmaleate <=> D-erythro-3-Methylmalate. 2-Methylmaleate + H2O <=> D-erythro-3-Methylmalate (R03898, EC 4.2.1.35). Catalysed by 3-isopropylmalate/(R)-2-methylmalate dehydratase large subunit: THL1_2011; 3-isopropylmalate/(R)-2-methylmalate dehydratase small subunit: THL1_2012.
Step 4: D-erythro-3-Methylmalate <=> 2-Oxobutanoate. 2-Oxobutanoate + CO2 + NADH + H+ <=> D-erythro-3-Methylmalate + NAD+ (R00994, EC 1.1.1.85). Catalysed by 3-isopropylmalate dehydrogenase: THL1_2014.

Hydroxyproline degradation, trans-4-hydroxy-L-proline => 2-oxoglutarate (module M00948, partly present)
Step 1: Hydroxyproline <=> cis-4-Hydroxy-D-proline (R03296, EC 5.1.1.8). Catalysed by 4-hydroxyproline epimerase: THL1_1574.
Step 2: cis-4-Hydroxy-D-proline <=> 1-Pyrroline-4-hydroxy-2-carboxylate. Reaction R11428. No gene is listed for this step.
Step 3: 1-Pyrroline-4-hydroxy-2-carboxylate <=> 2,5-Dioxopentanoate. 1-Pyrroline-4-hydroxy-2-carboxylate + H2O <=> 2,5-Dioxopentanoate + Ammonia (R02280, EC 3.5.4.22). Catalysed by 1-pyrroline-4-hydroxy-2-carboxylate deaminase: THL1_3331.
Step 4: 2,5-Dioxopentanoate <=> 2-Oxoglutarate. 2,5-Dioxopentanoate + NADP+ + H2O <=> 2-Oxoglutarate + NADPH + H+ (R00264, EC 1.2.1.26, 1.2.1.3). Catalysed by aldehyde dehydrogenase (NAD+): THL1_3996, THL1_4224; 2,5-dioxopentanoate dehydrogenase: THL1_2705, THL1_3347.

Thiamine salvage pathway, HMP/HET => TMP (module M00899, partly present)
Step 1: 5-(2-Hydroxyethyl)-4-methylthiazole <=> 4-Methyl-5-(2-phosphooxyethyl)thiazole. Reaction R04448. No gene is listed for this step.
Step 2: New starting compound: 4-Amino-5-hydroxymethyl-2-methylpyrimidine <=> 4-Amino-2-methyl-5-(phosphooxymethyl)pyrimidine. ATP + 4-Amino-5-hydroxymethyl-2-methylpyrimidine <=> ADP + 4-Amino-2-methyl-5-(phosphooxymethyl)pyrimidine (R03471, EC 2.7.1.49). Catalysed by hydroxymethylpyrimidine/phosphomethylpyrimidine kinase: THL1_871.
Step 3: 4-Amino-2-methyl-5-(phosphooxymethyl)pyrimidine <=> 4-Amino-5-hydroxymethyl-2-methylpyrimidine diphosphate. Reaction R04509 (THL1_871), as in step 7 of module M00895.
Step 4: 4-Amino-5-hydroxymethyl-2-methylpyrimidine diphosphate + 4-Methyl-5-(2-phosphooxyethyl)thiazole <=> Thiamin monophosphate. 4-Amino-5-hydroxymethyl-2-methylpyrimidine diphosphate + 4-Methyl-5-(2-phosphooxyethyl)thiazole <=> Diphosphate + Thiamin monophosphate (R03223, EC 2.5.1.3). Catalysed by thiamine-phosphate pyrophosphorylase: THL1_870.

GABA biosynthesis, eukaryotes, putrescine => GABA (module M00135, partly present)
Step 1: Putrescine <=> N-Acetylputrescine. Reaction R01156. No gene is listed for this step.
Step 2: N-Acetylputrescine <=> N4-Acetylaminobutanal. N-Acetylputrescine + H2O + Oxygen <=> N4-Acetylaminobutanal + Ammonia + Hydrogen peroxide (R04025, EC 1.4.3.4). Catalysed by monoamine oxidase: THL1_308, THL1_3468, THL1_3477.
Step 3: N4-Acetylaminobutanal <=> 4-Acetamidobutanoate. N4-Acetylaminobutanal + NAD+ + H2O <=> 4-Acetamidobutanoate + NADH + H+ (R05050, EC 1.2.1.3). Catalysed by aldehyde dehydrogenase (NAD+): THL1_3996, THL1_4224.
Step 4: 4-Acetamidobutanoate <=> 4-Aminobutanoate. Reaction R01987. No gene is listed for this step.

Acylglycerol degradation (module M00098, partly present)
Step 1: Triacylglycerol <=> 1,2-Diacyl-sn-glycerol. Triacylglycerol + H2O <=> 1,2-Diacyl-sn-glycerol + Fatty acid (R02250, EC 3.1.1.3). Catalysed by triacylglycerol lipase: THL1_2349.
Step 2: 1,2-Diacyl-sn-glycerol <=> 1-Acylglycerol. 1,2-Diacyl-sn-glycerol + H2O <=> 1-Acylglycerol + Fatty acid (R02687, EC 3.1.1.3). Catalysed by triacylglycerol lipase: THL1_2349.
Step 3: 1-Acylglycerol <=> Glycerol. Reaction R01351. No gene is listed for this step.

GDP-DDmanHep biosynthesis, sedoheptulose-7P => GDP-DDmanHep (module M01028, partly present)
Step 1: Sedoheptulose 7-phosphate <=> D-glycero-alpha-D-manno-Heptose 7-phosphate (R09769, EC 5.3.1.28). Catalysed by D-sedoheptulose 7-phosphate isomerase: THL1_1114, THL1_1355.
Step 2: D-glycero-alpha-D-manno-Heptose 7-phosphate <=> D-glycero-alpha-D-manno-Heptose 1,7-bisphosphate. Reaction R09770. No gene is listed for this step.
Step 3: D-glycero-alpha-D-manno-Heptose 1,7-bisphosphate <=> D-glycero-alpha-D-manno-Heptose 1-phosphate. D-glycero-alpha-D-manno-Heptose 1,7-bisphosphate + H2O <=> D-glycero-alpha-D-manno-Heptose 1-phosphate + Orthophosphate (R09771, EC 3.1.3.83). Catalysed by D-glycero-D-manno-heptose 1,7-bisphosphate phosphatase: THL1_11.
Step 4: D-glycero-alpha-D-manno-Heptose 1-phosphate <=> GDP-D-glycero-alpha-D-manno-heptose. Reaction R09772. No gene is listed for this step.

Further reactions
- (25R)-3alpha,7alpha,12alpha-Trihydroxy-5beta-cholestan-26-oyl-CoA <=> (25S)-3alpha,7alpha,12alpha-Trihydroxy-5beta-cholestan-26-oyl-CoA (R08734, EC 5.1.99.4). Catalysed by alpha-methylacyl-CoA racemase: THL1_1802.
- (25R)-3alpha,7alpha-Dihydroxy-5beta-cholestanoyl-CoA <=> (25S)-3alpha,7alpha-Dihydroxy-5beta-cholestanoyl-CoA (R08739, EC 5.1.99.4). Catalysed by alpha-methylacyl-CoA racemase: THL1_1802.
- 3-Oxopropanoate <=> 3-Hydroxypropanoate. 3-Hydroxypropanoate + NADP+ <=> 3-Oxopropanoate + NADPH + H+ (R09289, EC 1.1.1.-). Catalysed by 3-hydroxy acid dehydrogenase / malonic semialdehyde reductase: THL1_5171.
- 3-Hydroxypropionyl-CoA <=> Propenoyl-CoA. 3-Hydroxypropionyl-CoA <=> Propenoyl-CoA + H2O (R03045, EC 4.2.1.17). Catalysed by enoyl-CoA hydratase: THL1_2288, THL1_3165, THL1_3186, THL1_3537, THL1_4237; 3-hydroxyacyl-CoA dehydrogenase / enoyl-CoA hydratase / 3-hydroxybutyryl-CoA epimerase: THL1_2276, THL1_4219; 3-hydroxyacyl-CoA dehydrogenase / enoyl-CoA hydratase / 3-hydroxybutyryl-CoA epimerase / enoyl-CoA isomerase: THL1_2125.
- Propenoyl-CoA <=> Propanoyl-CoA. Propanoyl-CoA + NADP+ <=> Propenoyl-CoA + NADPH + H+ (R00919, EC 1.3.1.-). Catalysed by acrylyl-CoA reductase (NADPH): THL1_2900.
- 2-Methylfumaryl-CoA <=> 3-Methylfumaryl-CoA (R09283, EC 5.4.1.3). Catalysed by 2-methylfumaryl-CoA isomerase: THL1_4232.
- 3-Methylfumaryl-CoA <=> (3S)-Citramalyl-CoA. 3-Methylfumaryl-CoA + H2O <=> (3S)-Citramalyl-CoA (R09282, EC 4.2.1.153). Catalysed by 3-methylfumaryl-CoA hydratase: THL1_4235.
- 3-Oxo-OPC8-CoA <=> OPC6-CoA. OPC6-CoA + Acetyl-CoA <=> CoA + 3-Oxo-OPC8-CoA (R07891, EC 2.3.1.16). Catalysed by acetyl-CoA acyltransferase: THL1_1390, THL1_2126.
- 3-Oxo-OPC6-CoA <=> OPC4-CoA. OPC4-CoA + Acetyl-CoA <=> CoA + 3-Oxo-OPC6-CoA (R07895, EC 2.3.1.16). Catalysed by acetyl-CoA acyltransferase: THL1_1390, THL1_2126.
- 3-Oxo-OPC4-CoA <=> (+)-7-Isojasmonic acid CoA. (+)-7-Isojasmonic acid CoA + Acetyl-CoA <=> CoA + 3-Oxo-OPC4-CoA (R07899, EC 2.3.1.16). Catalysed by acetyl-CoA acyltransferase: THL1_1390, THL1_2126.
- Homoisocitrate <=> 2-Oxoadipate. Homoisocitrate + NAD+ <=> 2-Oxoadipate + CO2 + NADH + H+ (R01934, EC 1.1.1.87). Catalysed by homoisocitrate dehydrogenase: THL1_4856.
- (R)-3-Hydroxybutanoyl-CoA <=> Crotonoyl-CoA. (R)-3-Hydroxybutanoyl-CoA <=> Crotonoyl-CoA + H2O (R03027, EC 4.2.1.55). Catalysed by 3-hydroxybutyryl-CoA dehydratase: THL1_4095.
- (2S)-Methylsuccinyl-CoA <=> 2-Methylfumaryl-CoA. (2S)-Methylsuccinyl-CoA + Electron-transferring flavoprotein <=> 2-Methylfumaryl-CoA + Reduced electron-transferring flavoprotein (R09293, EC 1.3.8.12). Catalysed by (2S)-methylsuccinyl-CoA dehydrogenase: THL1_4233.
- 2-Oxoglutarate <=> L-Glutamate. L-Glutamate + NADP+ + H2O <=> 2-Oxoglutarate + Ammonia + NADPH + H+ (R00248, EC 1.4.1.13, 1.4.1.4). Catalysed by glutamate dehydrogenase (NADP+): THL1_954; glutamate synthase (NADPH) large chain: THL1_5296; glutamate synthase (NADPH) small chain: THL1_5295.
- D-Erythrose 4-phosphate + Glycerone phosphate <=> Sedoheptulose 1,7-bisphosphate. Sedoheptulose 1,7-bisphosphate <=> Glycerone phosphate + D-Erythrose 4-phosphate (R01829, EC 4.1.2.13). Catalysed by fructose-bisphosphate aldolase, class II: THL1_325.
- trans-Anhydromevalonate 5-phosphate <=> Isopentenyl phosphate. trans-Anhydromevalonate 5-phosphate <=> Isopentenyl phosphate + CO2 (R12895, EC 4.1.1.126). Catalysed by flavin prenyltransferase: THL1_829, THL1_888.
- Phosphoenolpyruvate <=> Pyruvate. ATP + Pyruvate <=> ADP + Phosphoenolpyruvate (R00200, EC 2.7.1.40). Catalysed by pyruvate kinase: THL1_1895, THL1_4675.
- Chorismate <=> 2-Amino-2-deoxyisochorismate. 2-Amino-2-deoxyisochorismate + L-Glutamate <=> Chorismate + L-Glutamine (R08956, EC 2.6.1.86). Catalysed by 2-amino-4-deoxychorismate synthase: THL1_3622.
- 2-Amino-2-deoxyisochorismate <=> (5S,6S)-6-Amino-5-hydroxycyclohexa-1,3-diene-1-carboxylate. 2-Amino-2-deoxyisochorismate + H2O <=> (5S,6S)-6-Amino-5-hydroxycyclohexa-1,3-diene-1-carboxylate + Pyruvate (R11463, EC 3.3.2.15). Catalysed by trans-2,3-dihydro-3-hydroxyanthranilic acid synthase: THL1_3621.
- 1,4-Dihydroxy-2-naphthoyl-CoA <=> 1,4-Dihydroxy-2-naphthoate. 1,4-Dihydroxy-2-naphthoyl-CoA + H2O <=> 1,4-Dihydroxy-2-naphthoate + CoA (R07262, EC 3.1.2.28). Catalysed by 1,4-dihydroxy-2-naphthoyl-CoA hydrolase: THL1_2206.
- 2-Phosphoglycolate <=> Glycolate. 2-Phosphoglycolate + H2O <=> Glycolate + Orthophosphate (R01334, EC 3.1.3.18). Catalysed by phosphoglycolate phosphatase: THL1_3780, THL1_43, THL1_533.
- Glyoxylate + L-Glutamate <=> 2-Oxoglutarate + Glycine. Glycine + 2-Oxoglutarate <=> Glyoxylate + L-Glutamate (R00372, EC 2.6.1.-). Catalysed by 2-aminoadipate transaminase: THL1_3703.
- Glyoxylate <=> Glycine. L-Alanine + Glyoxylate <=> Pyruvate + Glycine (R00369, EC 2.6.1.-). Catalysed by 2-aminoadipate transaminase: THL1_3703.
- Hydroxypyruvate <=> D-Glycerate. D-Glycerate + NADP+ <=> Hydroxypyruvate + NADPH + H+ (R01392, EC 1.1.1.79, 1.1.1.81). Catalysed by glyoxylate/hydroxypyruvate reductase: THL1_2961.
- Uridine <=> alpha-D-Ribose 1-phosphate. Uridine + Orthophosphate <=> Uracil + alpha-D-Ribose 1-phosphate (R01876, EC 2.4.2.2). Catalysed by purine/pyrimidine-nucleoside phosphorylase: THL1_2165.
- Demethylmenaquinol <=> Menaquinol. Demethylmenaquinol + S-Adenosyl-L-methionine <=> Menaquinol + S-Adenosyl-L-homocysteine (R09736, EC 2.1.1.163). Catalysed by demethylmenaquinone methyltransferase / 2-methoxy-6-polyprenyl-1,4-benzoquinol methylase: THL1_5325.
- 3,4-Dihydroxy-L-phenylalanine <=> 4,5-seco-Dopa. 3,4-Dihydroxy-L-phenylalanine + Oxygen <=> 4,5-seco-Dopa (R08836, EC 1.13.11.-). Catalysed by 4,5-DOPA dioxygenase extradiol: THL1_2318.
- Coproporphyrin III <=> Fe-coproporphyrin III. Fe-coproporphyrin III + 2 H+ <=> Coproporphyrin III + Fe2+ (R11329, EC 4.99.1.9). Catalysed by protoporphyrin/coproporphyrin ferrochelatase: THL1_4822.
